Path2Models BMID000000140536: Caprolactam degradation
Organism: Rickettsia prowazekii str. Dachau
2 reactions and 1 gene.
The model assigns no subsystems; reactions are grouped by the KEGG pathway of their KEGG reaction, so a group may be only a fragment of its pathway. Arrows are two-way because the pipeline did not curate directions.

1. (S)-3-hydroxyacyl-CoA:NAD+ oxidoreductase, EC 1.1.1.157, 1.1.1.35
   H(+) + NADH(2-) + 3-oxoadipyl-CoA(5-) ⇌ 3-hydroxyadipyl-CoA + NAD(+)  (intracellular)
   Genes: MA3_02710

2. (3S)-3-hydroxyacyl-CoA hydro-lyase, EC 4.2.1.17
   H2O + 2,3-didehydroadipoyl-CoA ⇌ 3-hydroxyadipyl-CoA  (intracellular)
   Genes: MA3_02710